Pantothenate and CoA biosynthesis in Mycoplasma genitalium M6282
Subsystem of Path2Models BMID000000142562, a genome-scale metabolic model of Mycoplasma genitalium M6282. It holds 2 reactions and 2 genes.
The model assigns no subsystems; reactions are grouped by the KEGG pathway of their KEGG reaction, so a group may be only a fragment of its pathway. Arrows are two-way because the pipeline did not curate directions.

- H(+) + CoA + ADP <=> ATP + 3'-dephospho-CoA(2-) in the intracellular. ATP:dephospho-CoA 3'-phosphotransferase (EC 2.7.1.24), encoded by CM3_01680.
- CoA + apo-[acyl-carrier protein] <=> adenosine 3',5'-bisphosphate + holo-[acyl-carrier protein] in the intracellular. CoA:apo-[acyl-carrier-protein] pantetheinephosphotransferase (EC 2.7.8.-, 2.7.8.7), encoded by CM3_01340.